One subsystem of KBase model GCF_000024365.1, a genome-scale metabolic model of Nakamurella multipartita DSM 44233: 12 reactions and 10 genes.
The model file names no subsystems; reactions are grouped by the subsystem or pathway that their identifiers have in BiGG, VMH, KEGG or MetaCyc, so a group may be only a fragment of its pathway.

1. chorismate:L-glutamine aminotransferase, EC 2.6.1.85
   L-Glutamine + Chorismate <=> L-Glutamate + ADC  (cytosol)
   Genes: NAMU_RS00380 or NAMU_RS00380 or (NAMU_RS19880 and NAMU_RS17900)
   KEGG R01716

2. 7,8-dihydropteroate:L-glutamate ligase (ADP-forming), EC 6.3.2.12, 6.3.2.17
   ATP + L-Glutamate + Dihydropteroate => ADP + Phosphate + H+ + Dihydrofolate  (cytosol)
   Genes: NAMU_RS07480
   KEGG R02237

3. Tetrahydrofolate:L-glutamate gamma-ligase (ADP-forming), EC 6.3.2.17
   ATP + L-Glutamate + Tetrahydrofolate => ADP + Phosphate + H+ + THF-L-glutamate  (cytosol)
   Genes: NAMU_RS07480
   KEGG R00942

4. 4-amino-4-deoxychorismate pyruvate-lyase, EC 4.1.3.38
   ADC => Pyruvate + H+ + ABEE  (cytosol)
   Genes: NAMU_RS24925
   KEGG R05553

5. 2-amino-4-hydroxy-6-hydroxymethyl-7,8-dihydropteridine:4-aminobenzoate 2-amino-4-hydroxydihydropteridine-6-methenyltransferase, EC 2.5.1.15
   ABEE + 6-hydroxymethyl dihydropterin => H2O + Dihydropteroate  (cytosol)
   KEGG R03066

6. GTP 8,9-hydrolase, EC 3.5.4.16
   H2O + GTP => Formamidopyrimidine nucleoside triphosphate  (cytosol)
   Genes: NAMU_RS18010 and NAMU_RS04245
   KEGG R00428

7. formamidopyrimidine nucleoside triphosphate amidohydrolase, EC 3.5.4.16
   H2O + Formamidopyrimidine nucleoside triphosphate <=> Formate + H+ + 2,5-Diaminopyrimidine nucleoside triphosphate  (cytosol)
   Genes: NAMU_RS18010 and NAMU_RS04245
   KEGG R05046

8. 2,5-Diaminopyrimidine nucleoside triphosphate mutase, EC 3.5.4.16
   2,5-Diaminopyrimidine nucleoside triphosphate <=> 2,5-Diamino-6-(5'-triphosphoryl-3',4'-trihydroxy-2'-oxopentyl)- amino-4-oxopyrimidine  (cytosol)
   Genes: NAMU_RS18010 and NAMU_RS04245
   KEGG R05048

9. 2-Amino-4-hydroxy-6-(erythro-1,2,3-trihydroxypropyl) dihydropteridine triphosphate hydrolase, EC 3.5.4.16
   2,5-Diamino-6-(5'-triphosphoryl-3',4'-trihydroxy-2'-oxopentyl)- amino-4-oxopyrimidine => H2O + 7,8-Dihydroneopterin 3'-triphosphate  (cytosol)
   Genes: NAMU_RS18010 and NAMU_RS04245
   KEGG R04639

10. 2-Amino-4-hydroxy-6-(erythro-1,2,3-trihydroxypropyl) dihydropteridine triphosphate phosphohydrolase (alkaline optimum), EC 3.1.3.1
   3 H2O + 7,8-Dihydroneopterin 3'-triphosphate => 3 Phosphate + 3 H+ + Dihydroneopterin  (cytosol)
   Genes: NAMU_RS07830
   KEGG R04620

11. 2-amino-4-hydroxy-6-(D-erythro-1,2,3-trihydroxypropyl)-7,8-dihydropteridine glycolaldehyde-lyase, EC 4.1.2.25
   Dihydroneopterin <=> Glycolaldehyde + 6-hydroxymethyl dihydropterin  (cytosol)
   Genes: NAMU_RS04255
   KEGG R03504

12. ATP:2-amino-4-hydroxy-6-hydroxymethyl-7,8-dihydropteridine 6'-pyrophosphotransferase, EC 2.7.6.3
   ATP + 6-hydroxymethyl dihydropterin <=> AMP + H+ + 2-Amino-4-hydroxy-6-hydroxymethyl-7-8-dihydropteridinediphosphate  (cytosol)
   Genes: NAMU_RS04260
   KEGG R03503

Genes: NAMU_RS04255, NAMU_RS18010, NAMU_RS04245, NAMU_RS04260, NAMU_RS07830, NAMU_RS24925, NAMU_RS00380, NAMU_RS19880, NAMU_RS17900, NAMU_RS07480

Subsystem: Folate biosynthesis